One subsystem of AGORA2 Streptococcus mitis 11 5, a genome-scale metabolic model of Streptococcus mitis 11 5, version 2.01: 5 reactions and 6 genes.

- N-Acetyl-D-galactosaminyl-1,4-beta-N-acetylneuraminyl-2,3-alpha-D- galactosyl-1,4-beta-D-glucosylceramide + H2O <=> N-acetylneuraminate + GA2 in the cytosol. N-Acetyl-D-galactosaminyl-(N-acetylneuraminyl)-D-galactosyl-D-glucosylceramide Hydrolase, encoded by D064_RS13425.
- beta-D-Galactosyl-1,4-beta-D-glucosylceramide + N-acetylneuraminate <=> alpha-N-acetylneuraminosyl-(2->3)-beta-D-galactosyl-(1->4)-beta-D-glucosylceramide(1-) + H2O in the cytosol. (N-Acetylneuraminyl)-D-galactosyl-D-glucosylceramide hydrolase, encoded by D064_RS13425.
- beta-D-Galactosyl-1,4-beta-D-glucosylceramide + H2O <=> D-Galactose + D-glucosyl-N-acylsphingosine in the cytosol. beta-D-Galactosyl-1,4-beta-D-glucosylceramide galactohydrolase, encoded by D064_RS13905 or WP_004255395.1 or D064_RS18605 or D064_RS13910 or WP_004257930.1.
- beta-D-Galactosyl-1,4-beta-D-glucosylceramide + H2O <=> beta D-Galactose + D-glucosyl-N-acylsphingosine in the cytosol. beta-D-Galactosyl-1,4-beta-D-glucosylceramide galactohydrolase, encoded by D064_RS18605 or WP_004255395.1 or D064_RS13905 or D064_RS13910 or WP_004257930.1.
- N-acetylneuraminosyl-D-galactosyl-N-acetyl-D-galactosaminyl-(N-acetylneuraminosyl)-D-galactosyl-D-glucosylceramide dianion + H2O => N-acetylneuraminate + ganglioside GM1 in the cytosol. Sialidase, Cytosol (Neu2), encoded by D064_RS13425.

Subsystem: Sphingolipid metabolism